One subsystem of AGORA2 Enterococcus faecalis B1678, a genome-scale metabolic model of Enterococcus faecalis B1678, version 2.01: 5 reactions and 6 genes.

reaction | equation | compartment | EC | gene rule | PMID
3-Hydroxy-L-Tyrosine Carboxy-Lyase | L-dopa + H+ => CO2 + Dopamine | cytosol | 4.1.1.28 | 1157348.3.614.peg | -
prephenate dehydrogenase | NAD+ + Prephenate => 3-(4-hydroxyphenyl)pyruvate + CO2 + NADH | cytosol | 1.3.1.12 | 1157348.3.1503_15.peg | -
Tyrosine Transaminase | 2-Oxoglutarate + L-tyrosine <=> 3-(4-hydroxyphenyl)pyruvate + L-glutamate | cytosol | 2.6.1.1, 2.6.1.5, 2.6.1.57, 2.6.1.9 | 1157348.3.156_21.peg or 1157348.3.2215_21.peg or 1157348.3.859_21.peg | -
PrephenateNADP+ oxidoreductase(decarboxylating) | NADP+ + Prephenate => 3-(4-hydroxyphenyl)pyruvate + CO2 + NADPH | cytosol | 1.3.1.13 | Enterococcus_faecalis_B1678__.RAST.CDS.2136 | -
L-Tyrosine Carboxy-Lyase | H+ + L-tyrosine => CO2 + Tyramine | cytosol | 4.1.1.25, 4.1.1.28 | 1157348.3.614.peg | -

Genes: 1157348.3.614.peg, 1157348.3.1503_15.peg, Enterococcus_faecalis_B1678__.RAST.CDS.2136, 1157348.3.156_21.peg, 1157348.3.2215_21.peg, 1157348.3.859_21.peg

Subsystem: Tyrosine metabolism